One subsystem of Model Exported from COBRA Toolbox (hongzhonglu/yeast_GEM_multi_omics_analysis), a genome-scale metabolic model of Saccharomyces cerevisiae S288C: 15 reactions and 20 genes.

- acetyl-CoA + H2O + oxaloacetate → citrate + CoA + H+ in the cytoplasm. citrate synthase, peroxisomal, encoded by CIT2.
- citrate ⇌ cis-aconitate + H2O in the cytoplasm. citrate to cis-aconitate(3-), cytoplasmic, encoded by ACO1.
- cis-aconitate + H2O ⇌ isocitrate in the cytoplasm. cis-aconitate(3-) to isocitrate, encoded by ACO1.
- isocitrate + NADP(+) ⇌ 2-oxoglutarate + CO2 + NADPH in the cytoplasm. isocitrate dehydrogenase (NADP), encoded by IDP2.
- fumarate + H2O ⇌ (S)-malate in the cytoplasm. fumarase, cytoplasmic, encoded by FUM1.
- (S)-malate + NAD ⇌ H+ + NADH + oxaloacetate in the cytoplasm. malate dehydrogenase, cytoplasmic, encoded by MDH2.
- (S)-malate + NAD ⇌ H+ + NADH + oxaloacetate in the cytoplasm. malate dehydrogenase, encoded by MDH1.
- acetyl-CoA + H2O + oxaloacetate → citrate + CoA + H+ in the cytoplasm. citrate synthase, encoded by CIT1 or CIT3.
- citrate ⇌ cis-aconitate + H2O in the cytoplasm. citrate to cis-aconitate(3-), encoded by ACO1.
- cis-aconitate + H2O ⇌ isocitrate in the cytoplasm. cis-aconitate(3-) to isocitrate, encoded by ACO1.
- isocitrate + NADP(+) → 2-oxoglutarate + CO2 + NADPH in the cytoplasm. isocitrate dehydrogenase, encoded by IDP1.
- 2-oxoglutarate + H+ + lipoamide → CO2 + S(8)-succinyldihydrolipoamide in the cytoplasm. oxoglutarate dehydrogenase (lipoamide), encoded by (KGD2 and LPD1 and KGD1 and KGD4) or (KGD2 and LPD1 and KGD1).
- CoA + S(8)-succinyldihydrolipoamide → dihydrolipoamide + succinyl-CoA in the cytoplasm. oxoglutarate dehydrogenase (dihydrolipoamide S-succinyltransferase), encoded by (KGD2 and LPD1 and KGD1 and KGD4) or (KGD2 and LPD1 and KGD1).
- FADH2 + fumarate ⇌ FAD + H+ + succinate in the cytoplasm. fumarate reductase, encoded by FRD1. model.S(606,350) curated (PR #222)
- succinate + ubiquinone-6 ⇌ fumarate + ubiquinol-6 in the cytoplasm. succinate dehydrogenase (ubiquinone-6), encoded by (SDH4 and SDH9 and SDH3 and SDH2) or (SDH4 and SDH3 and SDH1 and SDH2) or (SHH4 and SDH9 and SDH3 and SDH2).

Subsystem: Citrate cycle (TCA cycle)